Aromatic Acid Breakdown in Inquilinus limosus DSM 16000
Subsystem of EMBL GEMs Inquilinus limosus DSM 16000, a genome-scale metabolic model of Inquilinus limosus DSM 16000. It holds 3 reactions and 4 genes.
The model file names no subsystems; reactions are grouped by the subsystem or pathway that their identifiers have in BiGG, VMH, KEGG or MetaCyc, so a group may be only a fragment of its pathway.

reaction | equation | compartment | EC | gene rule | PMID
3HOXPACt2pp: HPA permease | H+ [periplasm] + 3 Hydroxyphenylacetic acid [periplasm] -> H+ [cytosol] + 3 Hydroxyphenylacetic acid [cytosol] | several | - | WP_034852539.1 or WP_051249076.1 | -
3HPAOX: HPA monooxygenase | H+ + NADH + O2 + 3 Hydroxyphenylacetic acid -> H2O + NAD+ + 3-4-Dihydroxyphenylacetate | cytosol | 1.14.14.9 | - | -
PACt1: Phenylacetic acid transport via outer membrane porin | Phenylacetic acid [extracellular space] <-> Phenylacetic acid [periplasm] | several | - | WP_026868996.1 or WP_026873640.1 | -